Glycerophospholipid metabolism - Chitinophaga sp. XS-30
KEGG pathway chit00564
Organism: Chitinophaga sp. XS-30 (Prokaryotes > Bacteria > Bacteroidota > Chitinophaga)
Projected from a reference pathway through KEGG orthologs, so not all of it need apply to this organism.
Class: Metabolism > Lipid metabolism

Phosphatidylethanolamine (PE) biosynthesis, PA => PS => PE (module M00093, complete in this genome):
1) Phosphatidate => CDP-diacylglycerol. CTP + Phosphatidate <=> Diphosphate + CDP-diacylglycerol (R01799, EC 2.7.7.41). Catalysed by phosphatidate cytidylyltransferase: FW415_03865.
2) CDP-diacylglycerol => Phosphatidylserine. CDP-diacylglycerol + L-Serine <=> CMP + Phosphatidylserine (R01800, EC 2.7.8.8). Catalysed by CDP-diacylglycerol---serine O-phosphatidyltransferase: FW415_23735.
3) Phosphatidylserine => Phosphatidylethanolamine. Phosphatidylserine <=> Phosphatidylethanolamine + CO2 (R02055, EC 4.1.1.65). Catalysed by phosphatidylserine decarboxylase: FW415_03860.

Further reactions:
Phosphatidylcholine => Choline phosphate + 1,2-Diacyl-sn-glycerol. Phosphatidylcholine + H2O <=> 1,2-Diacyl-sn-glycerol + Choline phosphate (R01312, EC 3.1.4.3). Catalysed by phospholipase C: FW415_13685.
sn-Glycero-3-phosphocholine => sn-Glycerol 3-phosphate + Choline. sn-Glycero-3-phosphocholine + H2O <=> Choline + sn-Glycerol 3-phosphate (R01030, EC 3.1.4.46). Catalysed by glycerophosphoryl diester phosphodiesterase: FW415_15155, FW415_22090.
sn-Glycerol 3-phosphate <=> Glycerone phosphate. sn-Glycerol 3-phosphate + NAD+ <=> Glycerone phosphate + NADH + H+ (R00842, EC 1.1.1.94). Catalysed by glycerol-3-phosphate dehydrogenase (NAD(P)+): FW415_05260.
1-Acyl-sn-glycerol 3-phosphate => Phosphatidate. Phosphatidate + CoA <=> 1-Acyl-sn-glycerol 3-phosphate + Acyl-CoA (R02241, EC 2.3.1.51). Catalysed by 1-acyl-sn-glycerol-3-phosphate acyltransferase: FW415_09125, FW415_17240.
sn-Glycerol 3-phosphate <=> Glycerone phosphate. sn-Glycerol 3-phosphate + NADP+ <=> Glycerone phosphate + NADPH + H+ (R00844, EC 1.1.1.94). Catalysed by glycerol-3-phosphate dehydrogenase (NAD(P)+): FW415_05260.
sn-Glycerol 3-phosphate <=> Glycerone phosphate. sn-Glycerol 3-phosphate + FAD <=> Glycerone phosphate + FADH2 (R00848, EC 1.1.5.3). Catalysed by glycerol-3-phosphate dehydrogenase: FW415_22755.
sn-Glycerol 3-phosphate => 1-Acyl-sn-glycerol 3-phosphate. Acyl phosphate + sn-Glycerol 3-phosphate <=> 1-Acyl-sn-glycerol 3-phosphate + Orthophosphate (R12241, EC 2.3.1.275). Catalysed by acyl phosphate:glycerol-3-phosphate acyltransferase: plsY (FW415_09410).
Phosphatidylethanolamine => Ethanolamine phosphate + 1,2-Diacyl-sn-glycerol. Phosphatidylethanolamine + H2O <=> 1,2-Diacyl-sn-glycerol + Ethanolamine phosphate (R02052, EC 3.1.4.3). Catalysed by phospholipase C: FW415_13685.
Ethanolamine <=> Acetaldehyde. Ethanolamine <=> Acetaldehyde + Ammonia (R00749, EC 4.3.1.7). Catalysed by ethanolamine ammonia-lyase large subunit: FW415_19495; ethanolamine ammonia-lyase small subunit: FW415_19500.
sn-Glycero-3-phosphoethanolamine => Ethanolamine + sn-Glycerol 3-phosphate. sn-Glycero-3-phosphoethanolamine + H2O <=> Ethanolamine + sn-Glycerol 3-phosphate (R01470, EC 3.1.4.46). Catalysed by glycerophosphoryl diester phosphodiesterase: FW415_15155, FW415_22090.
Phosphatidylglycerol => 1,2-Diacyl-sn-glycerol + 1,2-Diacyl-sn-glycerol. Phosphatidylglycerol + H2O <=> 1,2-Diacyl-sn-glycerol + sn-Glycerol 3-phosphate (R02027, EC 3.1.4.3). Catalysed by phospholipase C: FW415_13685.
Phosphatidylglycerol => Cardiolipin. 2 Phosphatidylglycerol <=> Cardiolipin + Glycerol (R07390, EC 2.7.8.-). Catalysed by cardiolipin synthase A/B: cls (FW415_13780).

Modules complete in this genome:
Phosphatidylethanolamine (PE) biosynthesis, PA => PS => PE (M00093)
